# Thiamine metabolism - Tropheryma whipplei TW08/27
KEGG pathway tws00730
Organism: Tropheryma whipplei TW08/27 (Prokaryotes > Bacteria > Actinomycetota > Tropheryma)
Projected from a reference pathway through KEGG orthologs, so not all of it need apply to this organism.
Class: Metabolism > Metabolism of cofactors and vitamins

Reactions
* Thiamine => Thiamin diphosphate. ATP + Thiamine <=> AMP + Thiamin diphosphate (R00619, EC 2.7.6.2). Catalysed by thiamine pyrophosphokinase: TW008.
* Thiamin diphosphate => Thiamin triphosphate. Thiamin diphosphate + ADP <=> Thiamin triphosphate + AMP (R11319, EC 2.7.4.3). Catalysed by adenylate kinase: adk (TW226).
* D-Glyceraldehyde 3-phosphate + Pyruvate => 1-Deoxy-D-xylulose 5-phosphate. Pyruvate + D-Glyceraldehyde 3-phosphate <=> 1-Deoxy-D-xylulose 5-phosphate + CO2 (R05636, EC 2.2.1.7). Catalysed by 1-deoxy-D-xylulose-5-phosphate synthase: Dxs (TW280).
* [Enzyme]-cysteine + L-Cysteine => [Enzyme]-S-sulfanylcysteine. [Enzyme]-cysteine + L-Cysteine <=> [Enzyme]-S-sulfanylcysteine + L-Alanine (R07460, EC 2.8.1.7). Catalysed by cysteine desulfurase: TW352.
